One subsystem of Lactobacillus plantarum strain RI-162 (Tjmoutinho/Lactobacillus), a genome-scale metabolic model of Lactiplantibacillus plantarum: 4 reactions and 6 genes.
The model file names no subsystems; reactions are grouped by the subsystem or pathway that their identifiers have in BiGG, VMH, KEGG or MetaCyc, so a group may be only a fragment of its pathway.

reaction | equation | compartment | EC | gene rule | PMID
Sedoheptulose 1,7-bisphosphate D-glyceraldehyde-3-phosphate-lyase | Sedoheptulose 1,7-bisphosphate <-> Glycerone-phosphate + D-Erythrose4-phosphate | cytosol | 4.1.2.-, 4.1.2.13 | 1590_._356_._peg_._264 | -
D-Fructose 6-phosphate:D-glyceraldehyde-3-phosphate glycolaldehyde transferase | D-fructose-6-phosphate + Glyceraldehyde3-phosphate <-> D-Xylulose5-phosphate + D-Erythrose4-phosphate | cytosol | 2.2.1.1 | 1590_._356_._peg_._1512 or 1590_._356_._peg_._2416 | -
Sedoheptulose 1,7-bisphosphate 1-phosphohydrolase | H2O + Sedoheptulose 1,7-bisphosphate -> Phosphate + Sedoheptulose7-phosphate | cytosol | 3.1.3.11, 3.1.3.37 | 1590_._356_._peg_._1911 | -
D-fructose-6-phosphate D-erythrose-4-phosphate-lyase (adding phosphate; acetyl-phosphate-forming) | Phosphate + D-fructose-6-phosphate -> H2O + Acetylphosphate + D-Erythrose4-phosphate | cytosol | 4.1.2.22 | 1590_._356_._peg_._1092 or 1590_._356_._peg_._2404 | -

Genes: 1590_._356_._peg_._264, 1590_._356_._peg_._1911, 1590_._356_._peg_._1092, 1590_._356_._peg_._2404, 1590_._356_._peg_._1512, 1590_._356_._peg_._2416

Subsystem: Carbon fixation in photosynthetic organisms